Organism: Pseudomonas monteilii QM
Category: Metabolic
Propagated by homology from PW000785

Summary:
Fructose metabolism begins with the transport of beta-D-glucose 6-phosphate through a glucose PTS permease. This compound is isomerized by a glucose-6-phosphate isomerase resulting in fructose 6-phosphate. This compound can be phosphorylated by two different enzymes: a pyridoxal phosphatase/fructose 1,6-bisphosphatase or an ATP-driven 6-phosphofructokinase-1, resulting in fructose 1,6-biphosphate. This compound can either react with a fructose bisphosphate aldolase class 1 resulting in D-glyceraldehyde 3-phosphate and dihydroxyacetone phosphate or through a fructose biphosphate aldolase class 2 resulting in D-glyceraldehyde 3-phosphate. This compound can then either react in a reversible triosephosphate isomerase resulting in dihydroxyacetone phosphate or react with a phosphate through an NAD-dependent glyceraldehyde 3-phosphate dehydrogenase resulting in glyceric acid 1,3-biphosphate. This compound is dephosphorylated by a phosphoglycerate kinase resulting in 3-phosphoglyceric acid. This compound, in turn, can either react with a 2,3-bisphosphoglycerate-independent phosphoglycerate mutase or a 2,3-bisphosphoglycerate-independent phosphoglycerate mutase resulting in 2-phospho-D-glyceric acid. This compound interacts with an enolase resulting in a phosphoenolpyruvic acid and water. Phosphoenolpyruvic acid can react either through an AMP-driven phosphoenoylpyruvate synthase or an ADP-driven pyruvate kinase protein complex resulting in pyruvic acid. The pyruvic acid reacts with CoA through an NAD-driven pyruvate dehydrogenase complex resulting in carbon dioxide and an acetyl-CoA which gets incorporated into the TCA cycle pathway.

Pathway: Glycolysis and Pyruvate Dehydrogenase (PW521836)